Organism: Fusobacterium russii ATCC 25533
Category: Metabolite Pathway / Metabolic
Propagated by homology from SMP0290494

Summary
The salDE operon in Acinetobacter sp. strain ADP1 plays a critical role in the catabolism of ethyl salicylate, enabling the bacterium to utilize this aromatic ester as a carbon source. The operon is induced by the presence of ethyl salicylate through the action of the Arer protein, an aromatic-responsive transcriptional regulator. When ethyl salicylate is present in the environment, it binds to Arer, causing a conformational change that allows Arer to activate the transcription of the salDE operon. The operon encodes two key proteins: SalD, a transporter responsible for the uptake of ethyl salicylate into the cell, and SalE, an esterase that hydrolyzes ethyl salicylate into salicylate and ethanol. The salicylate produced by SalE serves as a critical inducer for the salAR operon, which encodes enzymes that further metabolize salicylate into catechol and ultimately feeding into the TCA cycle for energy production. Thus, the salDE operon acts as a crucial link between the transport and initial breakdown of ethyl salicylate and the activation of downstream metabolic pathways, enabling the bacterium to efficiently degrade and utilize this aromatic compound. The regulatory role of Arer ensures that the operon is expressed only when ethyl salicylate is available, optimizing the cell's metabolic response to environmental conditions.

Pathway: Catabolism of salicylate esters (SalDE Operon activation) (SMP0538919)